One subsystem of Path2Models BMID000000142817, a genome-scale metabolic model of Helicobacter pylori Rif2: 2 reactions and 2 genes.
The model assigns no subsystems; reactions are grouped by the KEGG pathway of their KEGG reaction, so a group may be only a fragment of its pathway. Arrows are two-way because the pipeline did not curate directions.

- prephenate + NAD(+) <-> NADH(2-) + CO(2) + 3-(4-hydroxyphenyl)pyruvate in the intracellular. Prephenate:NAD+ oxidoreductase(decarboxylating) (EC 1.3.1.12, 1.3.1.43, 1.3.1.52), encoded by C730_07135. KEGG R01728.
- 2-oxoglutarate + L-tyrosine zwitterion <-> 3-(4-hydroxyphenyl)pyruvate + L-glutamate in the intracellular. L-tyrosine:2-oxoglutarate aminotransferase (EC 2.6.1.1, 2.6.1.5, 2.6.1.57, 2.6.1.9), encoded by C730_03480. KEGG R00734.

Subsystem: Novobiocin biosynthesis